RECON4_modified (SysBioChalmers/EnzymeConstrained_humanModels): Biopterin metabolism
Organism: an organism or community that the file does not name
26 reactions and 10 genes.

1. HMR_4160, EC 3.5.4.16
   GTP + H2O => 6-[(1S,2R)-1,2-dihydroxy-3-triphosphooxypropyl]-7,8-dihydropterin + formate  (cytosol)
   Genes: GCH1

2. HMR_4163, EC 4.2.3.12
   6-[(1S,2R)-1,2-dihydroxy-3-triphosphooxypropyl]-7,8-dihydropterin => 6-pyruvoyltetrahydropterin + triphosphate  (cytosol)
   Genes: PTS

3. HMR_4165, EC 1.1.1.153
   6-pyruvoyltetrahydropterin + 2 H+ + 2 NADPH <=> 2 NADP+ + tetrahydrobiopterin  (cytosol)
   Genes: SPR

4. HMR_4523, EC 1.5.1.34
   dihydrobiopterin + H+ + NADPH <=> NADP+ + tetrahydrobiopterin  (cytosol)
   Genes: QDPR

5. HMR_4166, EC 1.1.1.153, 1.1.1.220
   6-pyruvoyltetrahydropterin + H+ + NADPH => 6-lactoyl-5,6,7,8-tetrahydropterin + NADP+  (cytosol)
   Genes: SPR

6. HMR_4167, EC 1.1.1.153
   6-lactoyl-5,6,7,8-tetrahydropterin + H+ + NADPH => NADP+ + tetrahydrobiopterin  (cytosol)
   Genes: SPR

7. 2-Amino-4-Hydroxy-6- (Erythro-1, 2, 3-Trihydroxypropyl) Dihydropteridine Triphosphate Phosphohydrolase (Alkaline Optimum) (HMR_4816), EC 3.1.3.1
   6-[(1S,2R)-1,2-dihydroxy-3-triphosphooxypropyl]-7,8-dihydropterin + 3 H2O => dihydroneopterin + 3 Pi  (cytosol)
   Genes: ALPL or ALPP or ALPPL2 or ALPI

8. HMR_4817, EC 3.5.4.16
   2,5-diamino-6-(5-triphosphoryl-3,4-trihydroxy-2-oxopentyl)-amino-4-oxopyrimidine <=> 6-[(1S,2R)-1,2-dihydroxy-3-triphosphooxypropyl]-7,8-dihydropterin + H2O  (cytosol)
   Genes: GCH1

9. HMR_4833, EC 3.5.4.16
   2,5-diaminopyrimidine nucleoside triphosphate + formate <=> formamidopyrimidine nucleoside triphosphate + H2O  (cytosol)
   Genes: GCH1

10. HMR_4162, EC 3.5.4.16
   GTP + H2O => 6-[(1S,2R)-1,2-dihydroxy-3-triphosphooxypropyl]-7,8-dihydropterin + formate  (nucleus)
   Genes: GCH1

11. HMR_4818, EC 3.5.4.16
   2,5-diamino-6-(5-triphosphoryl-3,4-trihydroxy-2-oxopentyl)-amino-4-oxopyrimidine <=> 6-[(1S,2R)-1,2-dihydroxy-3-triphosphooxypropyl]-7,8-dihydropterin + H2O  (nucleus)
   Genes: GCH1

12. HMR_8738, EC 4.2.3.12
   6-[(1S,2R)-1,2-dihydroxy-3-triphosphooxypropyl]-7,8-dihydropterin => 6-pyruvoyltetrahydropterin + triphosphate  (nucleus)
   Genes: PTS

13. HMR_8739, EC 1.1.1.153
   6-pyruvoyltetrahydropterin + 2 H+ + 2 NADPH => 2 NADP+ + tetrahydrobiopterin  (nucleus)
   Genes: SPR

14. HMR_4834, EC 3.5.4.16
   2,5-diaminopyrimidine nucleoside triphosphate + formate <=> formamidopyrimidine nucleoside triphosphate + H2O  (nucleus)
   Genes: GCH1

15. HMR_4169, EC 3.5.4.16
   GTP + H2O => formamidopyrimidine nucleoside triphosphate  (cytosol)
   Genes: GCH1

16. HMR_4170, EC 3.5.4.16
   GTP + H2O => formamidopyrimidine nucleoside triphosphate  (nucleus)
   Genes: GCH1

17. HMR_4539, EC 4.2.1.96
   4alpha-hydroxytetrahydrobiopterin <=> H2O + O2-4a-cyclic-tetrahydrobiopterin  (cytosol)
   Genes: PCBD2 or PCBD1

18. HMR_4541, EC 4.2.1.96
   O2-4a-cyclic-tetrahydrobiopterin <=> quinonoid dihydrobiopterin  (cytosol)
   Genes: PCBD2 or PCBD1

19. HMR_4543, EC 4.2.1.96
   4alpha-hydroxytetrahydrobiopterin <=> H2O + quinonoid dihydrobiopterin  (cytosol)
   Genes: PCBD2 or PCBD1

20. HMR_4540, EC 4.2.1.96
   4alpha-hydroxytetrahydrobiopterin <=> H2O + O2-4a-cyclic-tetrahydrobiopterin  (nucleus)
   Genes: PCBD2 or PCBD1

21. HMR_4542, EC 4.2.1.96
   O2-4a-cyclic-tetrahydrobiopterin <=> quinonoid dihydrobiopterin  (nucleus)
   Genes: PCBD2 or PCBD1

22. HMR_4544, EC 4.2.1.96
   4alpha-hydroxytetrahydrobiopterin <=> H2O + quinonoid dihydrobiopterin  (nucleus)
   Genes: PCBD2 or PCBD1

23. HMR_4835, EC 3.5.4.16
   2,5-diamino-6-(5-triphosphoryl-3,4-trihydroxy-2-oxopentyl)-amino-4-oxopyrimidine <=> 2,5-diaminopyrimidine nucleoside triphosphate  (cytosol)
   Genes: GCH1

24. HMR_4836, EC 3.5.4.16
   2,5-diamino-6-(5-triphosphoryl-3,4-trihydroxy-2-oxopentyl)-amino-4-oxopyrimidine <=> 2,5-diaminopyrimidine nucleoside triphosphate  (nucleus)
   Genes: GCH1

25. HMR_8538, EC 4.2.1.96
   4alpha-hydroxytetrahydrobiopterin => dihydrobiopterin + H2O  (cytosol)
   Genes: PCBD2 or PCBD1

26. HMR_8740
   5-methyl-THF + dihydrobiopterin => 5,10-methylene-THF + tetrahydrobiopterin  (cytosol)